XR_LR (itsamit/BovineGut): Taurine and hypotaurine metabolism
Organism: an organism or community that the file does not name
5 reactions and 5 genes.
The model file names no subsystems; reactions are grouped by the subsystem or pathway that their identifiers have in BiGG, VMH, KEGG or MetaCyc, so a group may be only a fragment of its pathway.

reaction | equation | compartment | EC | gene rule | PMID
ATP:acetate phosphotransferase | ATP + Acetate <-> Acetylphosphate + ADP | c0lr | 2.7.2.1, 2.7.2.15 | fig|6666666.1104740.peg.1478 or fig|6666666.1104740.peg.533 | -
acetyl CoA phosphate acetyltransferase | Phosphate + Acetyl-CoA -> CoA + Acetylphosphate | c0lr | 2.3.1.8 | fig|6666666.1104740.peg.2004 | - Closed in the default model.
acetyl CoA phosphate acetyltransferase | Phosphate + Acetyl-CoA <-> CoA + Acetylphosphate | c0pr | 2.3.1.8 | fig|6666666.670881.peg.2371 | -
ATP:acetate phosphotransferase | Acetylphosphate + ADP -> ATP + Acetate | c0pr | 2.7.2.1, 2.7.2.15 | fig|6666666.670881.peg.2370 | -
Taurine:2-oxoglutarate aminotransferase | 2-Oxoglutarate + Taurine <-> Sulfoacetaldehyde + L-Glutamate | c0pr | 2.6.1.55 | - | -

Genes: fig|6666666.1104740.peg.1478, fig|6666666.1104740.peg.533, fig|6666666.1104740.peg.2004, fig|6666666.670881.peg.2370, fig|6666666.670881.peg.2371